AGORA2 Helicobacter pylori NQ4228: CoA synthesis
Organism: Helicobacter pylori NQ4228
11 reactions and 10 genes.
Reactions are grouped by the subsystem they have in other AGORA2 strains.

- apoprotein + CoA -> acyl carrier protein + H+ + adenosine 3,5-bismonophosphate(4-) in the cytoplasm. acyl-carrier protein synthase (EC 2.7.8.7), encoded by DV45_RS08280. MetaNetX MNXR81542.
- 3-methyl-2-oxobutanoate + H2O + 5,10-Methylenetetrahydrofolate -> 2-Dehydropantoate + 5,6,7,8-Tetrahydrofolate in the cytoplasm. 3-methyl-2-oxobutanoate hydroxymethyltransferase (EC 2.1.2.11), encoded by 992025.3.851.peg. MetaNetX MNXR3626.
- 2-Dehydropantoate + H+ + NADPH <-> NADP+ + (R)-Pantoate in the cytoplasm. 2 dehydropantoate 2 reductase (EC 1.1.1.169), encoded by WP_001207769.1 or DV45_RS06080. MetaNetX MNXR1788.
- beta-alanine + ATP + (R)-Pantoate -> AMP + H+ + (R)-Pantothenate + Diphosphate in the cytoplasm. pantothenate synthase (EC 6.3.2.1), encoded by 992025.3.228.peg. MetaNetX MNXR4088.
- ATP + (R)-Pantothenate -> D-4-Phosphopantothenate + ADP + H+ in the cytoplasm. Pantothenate Kinase (EC 2.7.1.33), encoded by 992025.3.1315_9.peg. Rhea 16376; KEGG R03018; MetaNetX MNXR103050.
- D-4-Phosphopantothenate + ATP + L-cysteine -> N-((R)-4-Phosphopantothenoyl)-L-cysteine + AMP + H+ + Diphosphate in the cytoplasm. Phosphopantothenate-Cysteine Ligase (EC 6.3.2.-, 6.3.2.5), encoded by DV45_RS08455. Rhea 25159; KEGG R04230; MetaNetX MNXR103120.
- N-((R)-4-Phosphopantothenoyl)-L-cysteine + H+ -> CO2 + Pantetheine 4-phosphate in the cytoplasm. Phosphopantothenoylcysteine Decarboxylase (EC 4.1.1.36), encoded by 992025.3.1298.peg. Rhea 16796; KEGG R03269; MetaNetX MNXR103098.
- ATP + H+ + Pantetheine 4-phosphate -> Dephospho-CoA + Diphosphate in the cytoplasm. Phosphopantetheine Adenylyltransferase (Ec 2.7.7.3), encoded by 992025.3.78_15.peg. MetaNetX MNXR4514.
- ATP + Dephospho-CoA -> ADP + CoA + H+ in the cytoplasm. Dephospho Coenzyme A Kinase (EC 2.7.1.24), encoded by 992025.3.1289_12.peg. Rhea 18248; KEGG R00130; MetaNetX MNXR97762.
- ATP + pantetheine <-> ADP + H+ + Pantetheine 4-phosphate in the cytoplasm. ATP:Pantothenate 4-Phosphotransferase (EC 2.7.1.33), encoded by 992025.3.1315_9.peg. MetaNetX MNXR5843.
- D-4-Phosphopantothenate + CTP + L-cysteine -> N-((R)-4-Phosphopantothenoyl)-L-cysteine + CMP + H+ + Diphosphate in the cytoplasm. (R)-4-Phosphopantothenate:L-Cysteine Ligase Ec:6.3.2.5, encoded by 992025.3.1298.peg. MetaNetX MNXR4400.